SRR9275445.asm1 (Gibbons-Lab/2021_microbiome_course_data): Polyprenyl Metabolism
Organism: an organism or community that the file does not name
8 reactions and 3 genes.
The model file names no subsystems; reactions are grouped by the subsystem or pathway that their identifiers have in BiGG, VMH, KEGG or MetaCyc, so a group may be only a fragment of its pathway.

1. HMEDS
   2-C-methyl-D-erythritol 2,4-cyclodiphosphate + 2 Reduced ferredoxin => 2 Oxidized ferredoxin + H2O + Hmbpp c  (cytosol)
   Genes: k141_16_64

2. HMEDR
   2 H+ + Hmbpp c + NADH => H2O + Isopentenyl diphosphate + NAD+  (cytosol)
   Genes: k141_42_79

3. DCPDPS
   Farnesyl diphosphate + 7 Isopentenyl diphosphate => (E,E,E,E,E,E,E,Z,Z) Decaprenyl diphosphate + 7 Diphosphate  (cytosol)

4. UDPDPS2
   (E,E,E,E,E,E,E,Z,Z) Decaprenyl diphosphate + Isopentenyl diphosphate + H+ => Diphosphate + Undecaprenyl diphosphate  (cytosol)
   Genes: k141_16_67

5. Decaprenyl synthase, EC 2.5.1.91
   Farnesyl diphosphate + 7 Isopentenyl diphosphate => All trans Decaprenyl diphosphate + 7 Diphosphate  (cytosol)
   Genes: k141_16_67

6. Undecaprenyl-diphosphate synthase
   All trans Decaprenyl diphosphate + Isopentenyl diphosphate + H+ => Diphosphate + Undecaprenyl diphosphate  (cytosol)
   Genes: k141_16_67

7. IPDPUDCT
   Geranylgeranyl diphosphate + 7 Isopentenyl diphosphate + H+ => 7 Diphosphate + Undecaprenyl diphosphate  (cytosol)
   Genes: k141_16_67

8. 2C-methyl-D-erythritol 2,4 cyclodiphosphate dehydratase
   2-C-methyl-D-erythritol 2,4-cyclodiphosphate + H+ => 1-hydroxy-2-methyl-2-(E)-butenyl 4-diphosphate + H2O  (cytosol)
   Genes: k141_16_64

Genes: k141_16_67, k141_42_79, k141_16_64